Leptolyngbya_sp.O-77 (paromita98/RECONSTRUCTION-OF-GENOME-SCALE-METABOLIC-MODEL): traumatin and (Z)-3-hexen-1-yl acetate biosynthesis
Organism: an organism or community that the file does not name
4 reactions and 1 gene.

reaction | equation | compartment | EC | gene rule | PMID
Ethanol:NADP+ oxidoreductase | NADP + Ethanol <=> H+ + NADPH + Acetaldehyde | cytosol | 1.1.1.2 | NZ_AP017367_1_4647411_4644808 | -
Glycerol:NADP+ oxidoreductase | NADP + Glycerol <=> H+ + NADPH + D-Glyceraldehyde | cytosol | 1.1.1.2 | NZ_AP017367_1_4647411_4644808 | -
indole-3-ethanol:NADP+ oxidoreductase | NADP + Tryptophol <=> H+ + NADPH + Indoleacetaldehyde | cytosol | 1.1.1.2 | NZ_AP017367_1_4647411_4644808 | -
6-Hydroxyhexanoate:NADP+ oxidoreductase | NADP + 6-Hydroxyhexanoate <=> H+ + NADPH + 6-Oxohexanoate | cytosol | 1.1.1.2 | NZ_AP017367_1_4647411_4644808 | -